A KEGG organism pathway
Organism: Purpureocillium lilacinum (Eukaryotes > Fungi > Ascomycetes > Sordariomycetes) (part 1 of 2)
Derived from the reference map by orthology, which does not show that the pathway is active here.

Reaction sequence 1
1. Glycine => 5-Aminolevulinate. Succinyl-CoA + Glycine <=> 5-Aminolevulinate + CoA + CO2 (R00830, EC 2.3.1.37). Catalysed by 5-aminolevulinate synthase: PLICBS_003008 (28887777).
2. 5-Aminolevulinate => Porphobilinogen. 2 5-Aminolevulinate <=> Porphobilinogen + 2 H2O (R00036, EC 4.2.1.24). Catalysed by porphobilinogen synthase: PLICBS_004904 (28890763).
3. Porphobilinogen => Hydroxymethylbilane. 4 Porphobilinogen + H2O <=> Hydroxymethylbilane + 4 Ammonia (R00084, EC 2.5.1.61). Catalysed by hydroxymethylbilane synthase: PLICBS_009234 (28888807), PLICBS_008948 (28892797).
4. Hydroxymethylbilane => Uroporphyrinogen III. Hydroxymethylbilane <=> Uroporphyrinogen III + H2O (R03165, EC 4.2.1.75). Catalysed by uroporphyrinogen-III synthase: PLICBS_005667 (28884408).
5. Uroporphyrinogen III => Coproporphyrinogen III. Uroporphyrinogen III <=> Coproporphyrinogen III + 4 CO2 (R03197, EC 4.1.1.37). Catalysed by uroporphyrinogen decarboxylase: PLICBS_006919 (28885351).
6. Coproporphyrinogen III => Protoporphyrinogen IX. Coproporphyrinogen III + Oxygen <=> Protoporphyrinogen IX + 2 CO2 + 2 H2O (R03220, EC 1.3.3.3). Catalysed by coproporphyrinogen III oxidase: PLICBS_009219 (28888790).
7. Protoporphyrinogen IX => Protoporphyrin. Protoporphyrinogen IX + 3 Oxygen <=> Protoporphyrin + 3 Hydrogen peroxide (R03222, EC 1.3.3.4). Catalysed by protoporphyrinogen/coproporphyrinogen III oxidase: PLICBS_007001 (28885441).
8. Protoporphyrin => Heme. Protoporphyrin + Fe2+ <=> Heme + 2 H+ (R00310, EC 4.98.1.1). Catalysed by protoporphyrin/coproporphyrin ferrochelatase: PLICBS_001130 (28882844).

Reaction sequence 2
1. L-Tryptophan => L-Formylkynurenine. L-Tryptophan + Oxygen <=> L-Formylkynurenine (R00678, EC 1.13.11.52). Catalysed by indoleamine 2,3-dioxygenase: PLICBS_006807 (28885236), PLICBS_004994 (28890649), PLICBS_009945 (28892308), PLICBS_003894 (28892972).
2. L-Formylkynurenine => L-Kynurenine. L-Formylkynurenine + H2O <=> Formate + L-Kynurenine (R01959, EC 3.5.1.9). Catalysed by kynurenine formamidase: PLICBS_008643 (28889951).
3. L-Kynurenine => 3-Hydroxy-L-kynurenine. L-Kynurenine + Oxygen + NADPH + H+ <=> 3-Hydroxy-L-kynurenine + NADP+ + H2O (R01960, EC 1.14.13.9). Catalysed by kynurenine 3-monooxygenase: PLICBS_004633 (28891052).
4. 3-Hydroxy-L-kynurenine => 3-Hydroxyanthranilate. 3-Hydroxy-L-kynurenine + H2O <=> 3-Hydroxyanthranilate + L-Alanine (R02668, EC 3.7.1.3). Catalysed by kynureninase: PLICBS_009944 (28892309).
5. 3-Hydroxyanthranilate => 2-Amino-3-carboxymuconate semialdehyde. 3-Hydroxyanthranilate + Oxygen <=> 2-Amino-3-carboxymuconate semialdehyde (R02665, EC 1.13.11.6). Catalysed by 3-hydroxyanthranilate 3,4-dioxygenase: PLICBS_002633 (28887377).
6. 2-Amino-3-carboxymuconate semialdehyde => Quinolinate. Quinolinate + H2O <=> 2-Amino-3-carboxymuconate semialdehyde (R04293). Non-enzymatic.
7. Quinolinate => Nicotinate D-ribonucleotide. Nicotinate D-ribonucleotide + Diphosphate + CO2 <=> Quinolinate + 5-Phospho-alpha-D-ribose 1-diphosphate (R03348, EC 2.4.2.19). Catalysed by nicotinate-nucleotide pyrophosphorylase (carboxylating): PLICBS_003421 (28888216).
8. Nicotinate D-ribonucleotide => Deamino-NAD+. ATP + Nicotinate D-ribonucleotide <=> Diphosphate + Deamino-NAD+ (R03005, EC 2.7.7.1, 2.7.7.18). Catalysed by nicotinamide mononucleotide adenylyltransferase: PLICBS_010542 (28893895).
9. Deamino-NAD+ => NAD+. ATP + Deamino-NAD+ + L-Glutamine + H2O <=> AMP + Diphosphate + NAD+ + L-Glutamate (R00257, EC 6.3.5.1). Catalysed by NAD+ synthase (glutamine-hydrolysing): PLICBS_008100 (28889465).

Reaction sequence 3 (genes listed for only part of it)
1. 4-Hydroxybenzoate + all-trans-Polyprenyl diphosphate => 4-Hydroxy-3-polyprenylbenzoate. all-trans-Polyprenyl diphosphate + 4-Hydroxybenzoate <=> 4-Hydroxy-3-polyprenylbenzoate + Diphosphate (R05000, EC 2.5.1.39). Catalysed by 4-hydroxybenzoate polyprenyltransferase: PLICBS_009212 (28888780).
2. 4-Hydroxy-3-polyprenylbenzoate => 3,4-Dihydroxy-5-polyprenylbenzoate. 4-Hydroxy-3-polyprenylbenzoate + 2 Reduced [2Fe-2S] ferredoxin + Oxygen + 2 H+ <=> 3,4-Dihydroxy-5-polyprenylbenzoate + 2 Oxidized [2Fe-2S] ferredoxin + H2O (R08770, EC 1.14.15.45). Catalysed by 4-hydroxy-3-polyprenylbenzoate 5-hydroxylase / 2-methoxy-6-polyprenylphenol 4-hydroxylase: PLICBS_002595 (28887336).
3. 3,4-Dihydroxy-5-polyprenylbenzoate => 3-Methoxy-4-hydroxy-5-polyprenylbenzoate. 3,4-Dihydroxy-5-polyprenylbenzoate + S-Adenosyl-L-methionine <=> 3-Methoxy-4-hydroxy-5-polyprenylbenzoate + S-Adenosyl-L-homocysteine (R08771, EC 2.1.1.114). Catalysed by polyprenyldihydroxybenzoate methyltransferase / 3-demethylubiquinol 3-O-methyltransferase: PLICBS_006036 (28884828).
4. 3-Methoxy-4-hydroxy-5-polyprenylbenzoate => 2-Polyprenyl-6-methoxyphenol. 3-Methoxy-4-hydroxy-5-polyprenylbenzoate <=> 2-Polyprenyl-6-methoxyphenol + CO2 (R08772, EC 4.1.1.130). Catalysed by 4-hydroxy-3-methoxy-5-polyprenylbenzoate decarboxylase: PLICBS_001452 (28882526).
5. 2-Polyprenyl-6-methoxyphenol => 2-Methoxy-6-all-trans-polyprenyl-1,4-benzoquinol. 2-Polyprenyl-6-methoxyphenol + 2 Reduced [2Fe-2S] ferredoxin + Oxygen + 2 H+ <=> 2-Methoxy-6-all-trans-polyprenyl-1,4-benzoquinol + 2 Oxidized [2Fe-2S] ferredoxin + H2O (R13426, EC 1.14.15.46). Catalysed by 4-hydroxy-3-polyprenylbenzoate 5-hydroxylase / 2-methoxy-6-polyprenylphenol 4-hydroxylase: PLICBS_002595.
6. 2-Methoxy-6-all-trans-polyprenyl-1,4-benzoquinol => 5-Methoxy-2-methyl-3-(all-trans-polyprenyl)benzene-1,4-diol. S-Adenosyl-L-methionine + 2-Methoxy-6-all-trans-polyprenyl-1,4-benzoquinol <=> S-Adenosyl-L-homocysteine + 5-Methoxy-2-methyl-3-(all-trans-polyprenyl)benzene-1,4-diol (R09737, EC 2.1.1.201). Catalysed by 2-methoxy-6-polyprenyl-1,4-benzoquinol methylase: PLICBS_007752 (28886267).
7. 5-Methoxy-2-methyl-3-(all-trans-polyprenyl)benzene-1,4-diol => 2-Polyprenyl-3-methyl-6-methoxy-1,4-benzoquinone. Reaction R13456. No gene is listed for this step.
8. 2-Polyprenyl-3-methyl-6-methoxy-1,4-benzoquinone => 2-Polyprenyl-3-methyl-5-hydroxy-6-methoxy-1,4-benzoquinone. 2-Polyprenyl-3-methyl-6-methoxy-1,4-benzoquinone + NADH + Oxygen <=> 2-Polyprenyl-3-methyl-5-hydroxy-6-methoxy-1,4-benzoquinone + NAD+ + H2O (R13408, EC 1.14.13.253). Catalysed by 3-demethoxyubiquinone 3-hydroxylase (NADH): PLICBS_010431 (28891501).
9. 2-Polyprenyl-3-methyl-5-hydroxy-6-methoxy-1,4-benzoquinone => Ubiquinone. 2-Polyprenyl-3-methyl-5-hydroxy-6-methoxy-1,4-benzoquinone + S-Adenosyl-L-methionine <=> Ubiquinone + S-Adenosyl-L-homocysteine (R08781, EC 2.1.1.64). Catalysed by polyprenyldihydroxybenzoate methyltransferase / 3-demethylubiquinol 3-O-methyltransferase: PLICBS_006036.

Reaction sequence 4 (genes listed for only part of it)
1. Glycine + NAD+ => ADP-5-ethyl-4-methylthiazole-2-carboxylate. NAD+ + Glycine + [Protein]-L-cysteine <=> ADP-5-ethyl-4-methylthiazole-2-carboxylate + Nicotinamide + [Protein]-dehydroalanine + 3 H2O (R10685, EC 2.4.2.60). Catalysed by cysteine-dependent adenosine diphosphate thiazole synthase: PLICBS_010469 (28891457).
2. ADP-5-ethyl-4-methylthiazole-2-carboxylate => 2-(2-Carboxy-4-methylthiazol-5-yl)ethyl phosphate. Reaction R10711. No gene is listed for this step.
3. New starting compound: Pyridoxal phosphate => 4-Amino-2-methyl-5-(phosphooxymethyl)pyrimidine. Pyridoxal phosphate + L-Histidine <=> 4-Amino-2-methyl-5-(phosphooxymethyl)pyrimidine (R10686). Catalysed by pyrimidine precursor biosynthesis enzyme: PLICBS_005859 (28884634).
4. 4-Amino-2-methyl-5-(phosphooxymethyl)pyrimidine => 4-Amino-5-hydroxymethyl-2-methylpyrimidine diphosphate. ATP + 4-Amino-2-methyl-5-(phosphooxymethyl)pyrimidine <=> ADP + 4-Amino-5-hydroxymethyl-2-methylpyrimidine diphosphate (R04509, EC 2.7.4.7). Catalysed by hydroxymethylpyrimidine/phosphomethylpyrimidine kinase / thiaminase: PLICBS_005752 (28884498).
5. 4-Amino-5-hydroxymethyl-2-methylpyrimidine diphosphate + 2-(2-Carboxy-4-methylthiazol-5-yl)ethyl phosphate => Thiamin monophosphate. 4-Amino-5-hydroxymethyl-2-methylpyrimidine diphosphate + 2-(2-Carboxy-4-methylthiazol-5-yl)ethyl phosphate <=> Thiamin monophosphate + Diphosphate + CO2 (R10712, EC 2.5.1.3). Catalysed by thiamine-phosphate diphosphorylase / hydroxyethylthiazole kinase: PLICBS_003010 (90642733).
6. Thiamin monophosphate => Thiamine. Thiamin monophosphate + H2O <=> Thiamine + Orthophosphate (R02135, EC 3.1.3.1, 3.1.3.100). Catalysed by alkaline phosphatase: PLICBS_005731 (28884474); thiamine phosphate phosphatase / amino-HMP aminohydrolase: PLICBS_007191 (28885656).
7. Thiamine => Thiamin diphosphate. ATP + Thiamine <=> AMP + Thiamin diphosphate (R00619, EC 2.7.6.2). Catalysed by thiamine pyrophosphokinase: PLICBS_010506 (28891415).

Reaction sequence 5
1. IMP => N6-(1,2-Dicarboxyethyl)-AMP. GTP + IMP + L-Aspartate <=> GDP + Orthophosphate + N6-(1,2-Dicarboxyethyl)-AMP (R01135, EC 6.3.4.4). Catalysed by adenylosuccinate synthase: PLICBS_002127 (28886806).
2. N6-(1,2-Dicarboxyethyl)-AMP => AMP. N6-(1,2-Dicarboxyethyl)-AMP <=> Fumarate + AMP (R01083, EC 4.3.2.2). Catalysed by adenylosuccinate lyase: PLICBS_006852 (28885281).
3. AMP => ADP. ATP + AMP <=> 2 ADP (R00127, EC 2.7.4.3). Catalysed by adenylate kinase: PLICBS_009217 (28888786); adenylate kinase: PLICBS_008753 (28889829). Alternatively: Nucleoside triphosphate + AMP <=> NDP + ADP (R00333, EC 2.7.4.10). Catalysed by nucleoside-triphosphate--adenylate kinase: PLICBS_009987 (90643493).
4. ADP => ATP. ATP + NDP <=> ADP + Nucleoside triphosphate (R00331, EC 2.7.4.6). Catalysed by nucleoside-diphosphate kinase: PLICBS_009686 (28890351).

Reaction sequence 6
1. UMP <=> UDP. ATP + UMP <=> ADP + UDP (R00158, EC 2.7.4.14). Catalysed by UMP-CMP kinase: PLICBS_002695 (28887445).
2. UDP <=> UTP. ATP + UDP <=> ADP + UTP (R00156, EC 2.7.4.6). Catalysed by nucleoside-diphosphate kinase: PLICBS_009686.
3. UTP => CTP. ATP + UTP + Ammonia <=> ADP + Orthophosphate + CTP (R00571, EC 6.3.4.2). Catalysed by CTP synthase: PLICBS_000702 (28883316). Alternatively: ATP + UTP + L-Glutamine + H2O <=> ADP + Orthophosphate + CTP + L-Glutamate (R00573, EC 6.3.4.2). Catalysed by CTP synthase: PLICBS_000702.
4. CTP <=> CDP. ATP + CDP <=> ADP + CTP (R00570, EC 2.7.4.6). Catalysed by nucleoside-diphosphate kinase: PLICBS_009686.

Reaction sequence 7
1. Pimeloyl-[acyl-carrier protein] => 8-Amino-7-oxononanoate. Pimeloyl-[acyl-carrier protein] + L-Alanine <=> 8-Amino-7-oxononanoate + Acyl-carrier protein + CO2 (R10124, EC 2.3.1.47). Catalysed by 8-amino-7-oxononanoate synthase: PLICBS_007552 (28886041), PLICBS_006374 (28892602).
2. New starting compound: Pimeloyl-CoA => 8-Amino-7-oxononanoate. Pimeloyl-CoA + L-Alanine <=> 8-Amino-7-oxononanoate + CoA + CO2 (R03210, EC 2.3.1.47). Catalysed by 8-amino-7-oxononanoate synthase: PLICBS_007552, PLICBS_006374.
3. 8-Amino-7-oxononanoate => 7,8-Diaminononanoate. S-Adenosyl-L-methionine + 8-Amino-7-oxononanoate <=> S-Adenosyl-4-methylthio-2-oxobutanoate + 7,8-Diaminononanoate (R03231, EC 2.6.1.62). Catalysed by bifunctional dethiobiotin synthetase / spermidine---8-amino-7-oxononanoate transaminase: PLICBS_007553 (28886042).
4. 7,8-Diaminononanoate => Dethiobiotin. ATP + 7,8-Diaminononanoate + CO2 <=> ADP + Orthophosphate + Dethiobiotin (R03182, EC 6.3.3.3). Catalysed by bifunctional dethiobiotin synthetase / spermidine---8-amino-7-oxononanoate transaminase: PLICBS_007553.
5. Dethiobiotin => Biotin. Dethiobiotin + Sulfur donor + 2 S-Adenosyl-L-methionine + 2 e- + 2 H+ <=> Biotin + 2 L-Methionine + 2 5'-Deoxyadenosine (R01078, EC 2.8.1.6). Catalysed by biotin synthase: PLICBS_007551 (28886040).

Reaction sequence 8
1. GTP => (8S)-3',8-Cyclo-7,8-dihydroguanosine 5'-triphosphate. GTP + S-Adenosyl-L-methionine + Reduced acceptor <=> (8S)-3',8-Cyclo-7,8-dihydroguanosine 5'-triphosphate + 5'-Deoxyadenosine + L-Methionine + Acceptor (R09394, EC 4.1.99.22). Catalysed by GTP 3',8-cyclase: PLICBS_002792 (28887552).
2. (8S)-3',8-Cyclo-7,8-dihydroguanosine 5'-triphosphate => Precursor Z. (8S)-3',8-Cyclo-7,8-dihydroguanosine 5'-triphosphate + H2O <=> Precursor Z + Diphosphate (R11372, EC 4.6.1.17). Catalysed by cyclic pyranopterin monophosphate synthase: PLICBS_002791 (28887551).
3. Precursor Z => Molybdopterin. Precursor Z + 2 Thiocarboxy-[sulfur-carrier protein] <=> Molybdopterin + 2 Sulfur-carrier protein (R09395, EC 2.8.1.12). Catalysed by molybdopterin synthase catalytic subunit: PLICBS_003314 (28888101).
4. Molybdopterin => Adenylated molybdopterin. ATP + Molybdopterin <=> Diphosphate + Adenylated molybdopterin (R09726, EC 2.7.7.75). Catalysed by gephyrin: PLICBS_001110 (28882863).
5. Adenylated molybdopterin => Molybdoenzyme molybdenum cofactor. Adenylated molybdopterin + Molybdate <=> Molybdoenzyme molybdenum cofactor + AMP + H2O (R09735, EC 2.10.1.1). Catalysed by gephyrin: PLICBS_001110.

Reaction sequence 9
1. Tetrahydrofolate => 5,10-Methylenetetrahydrofolate. 5,10-Methylenetetrahydrofolate + Glycine + H2O <=> Tetrahydrofolate + L-Serine (R00945, EC 2.1.2.1). Catalysed by glycine hydroxymethyltransferase: PLICBS_005377 (28884104), PLICBS_010263 (28891692).
2. 5,10-Methylenetetrahydrofolate <=> 5,10-Methenyltetrahydrofolate. 5,10-Methylenetetrahydrofolate + NADP+ <=> 5,10-Methenyltetrahydrofolate + NADPH (R01220, EC 1.5.1.5). Catalysed by methylenetetrahydrofolate dehydrogenase (NADP+) / methenyltetrahydrofolate cyclohydrolase / formyltetrahydrofolate synthetase: PLICBS_010335 (28891610).
3. 5,10-Methenyltetrahydrofolate <=> 10-Formyltetrahydrofolate. 5,10-Methenyltetrahydrofolate + H2O <=> 10-Formyltetrahydrofolate + H+ (R01655, EC 3.5.4.9). Catalysed by methylenetetrahydrofolate dehydrogenase (NADP+) / methenyltetrahydrofolate cyclohydrolase / formyltetrahydrofolate synthetase: PLICBS_010335.
4. 10-Formyltetrahydrofolate => Tetrahydrofolate. Tetrahydrofolate + Formate + ATP <=> ADP + Orthophosphate + 10-Formyltetrahydrofolate (R00943, EC 6.3.4.3). Catalysed by methylenetetrahydrofolate dehydrogenase (NADP+) / methenyltetrahydrofolate cyclohydrolase / formyltetrahydrofolate synthetase: PLICBS_010335.

Reaction sequence 10
1. L-Glutamate => gamma-L-Glutamyl-L-cysteine. ATP + L-Glutamate + L-Cysteine <=> ADP + Orthophosphate + gamma-L-Glutamyl-L-cysteine (R00894, EC 6.3.2.2). Catalysed by glutamate---cysteine ligase catalytic subunit: PLICBS_010416 (28891517); glutamate---cysteine ligase regulatory subunit: PLICBS_010385 (28891550).
2. gamma-L-Glutamyl-L-cysteine => Glutathione. ATP + gamma-L-Glutamyl-L-cysteine + Glycine <=> ADP + Orthophosphate + Glutathione (R00497, EC 6.3.2.3). Catalysed by glutathione synthase: PLICBS_003006 (28887775).

Reaction sequence 11
1. Octanoyl-[acp] => [Glycine cleavage system H]-N6-octanoyl-L-lysine. Octanoyl-[acp] + Glycine cleavage system H <=> [Glycine cleavage system H]-N6-octanoyl-L-lysine + Acyl-carrier protein (R12428, EC 2.3.1.181). Catalysed by lipoyl(octanoyl) transferase 2: PLICBS_003266 (28888055).
2. [Glycine cleavage system H]-N6-octanoyl-L-lysine => Dihydrolipoylprotein. [Glycine cleavage system H]-N6-octanoyl-L-lysine + [Fe-S] cluster scaffold protein carrying a [4Fe-4S]2+ cluster + 2 S-Adenosyl-L-methionine + 2 Reduced [2Fe-2S] ferredoxin + 8 H+ <=> Dihydrolipoylprotein + [Fe-S] cluster scaffold protein + 2 Hydrogen sulfide + 4 Fe2+ + 2 L-Methionine + 2 5'-Deoxyadenosine + 2 Oxidized [2Fe-2S] ferredoxin (R12424, EC 2.8.1.8). Catalysed by lipoyl synthase: PLICBS_003417 (28888211).

Reaction sequence 12 (genes listed for only part of it)
1. GTP => 2,5-Diamino-6-(5-phospho-D-ribosylamino)pyrimidin-4(3H)-one. GTP + 4 H2O <=> Formate + 2,5-Diamino-6-(5-phospho-D-ribosylamino)pyrimidin-4(3H)-one + 2 Orthophosphate (R00425, EC 3.5.4.25). Catalysed by GTP cyclohydrolase II: PLICBS_001875 (28886528).
2. 2,5-Diamino-6-(5-phospho-D-ribosylamino)pyrimidin-4(3H)-one => 2,5-Diamino-6-(5-phospho-D-ribitylamino)pyrimidin-4(3H)-one. 2,5-Diamino-6-(5-phospho-D-ribosylamino)pyrimidin-4(3H)-one + NADH + H+ <=> 2,5-Diamino-6-(5-phospho-D-ribitylamino)pyrimidin-4(3H)-one + NAD+ (R09375, EC 1.1.1.302). Catalysed by 2,5-diamino-6-(ribosylamino)-4(3H)-pyrimidinone 5'-phosphate reductase: PLICBS_000893 (28883107). Alternatively: 2,5-Diamino-6-(5-phospho-D-ribosylamino)pyrimidin-4(3H)-one + NADPH + H+ <=> 2,5-Diamino-6-(5-phospho-D-ribitylamino)pyrimidin-4(3H)-one + NADP+ (R09376, EC 1.1.1.302). Catalysed by 2,5-diamino-6-(ribosylamino)-4(3H)-pyrimidinone 5'-phosphate reductase: PLICBS_000893.
3. 2,5-Diamino-6-(5-phospho-D-ribitylamino)pyrimidin-4(3H)-one => 5-Amino-6-(5'-phospho-D-ribitylamino)uracil. Reaction R09377. No gene is listed for this step.
4. 5-Amino-6-(5'-phospho-D-ribitylamino)uracil => 5-Amino-6-(1-D-ribitylamino)uracil. Reaction R07280. No gene is listed for this step.
5. New starting compound: D-Ribulose 5-phosphate => L-3,4-Dihydroxybutan-2-one 4-phosphate. D-Ribulose 5-phosphate <=> L-3,4-Dihydroxybutan-2-one 4-phosphate + Formate (R07281, EC 4.1.99.12). Catalysed by 3,4-dihydroxy 2-butanone 4-phosphate synthase: PLICBS_006035 (28884827), PLICBS_006978 (90643189).
6. 5-Amino-6-(1-D-ribitylamino)uracil + L-3,4-Dihydroxybutan-2-one 4-phosphate => 6,7-Dimethyl-8-(D-ribityl)lumazine. 5-Amino-6-(1-D-ribitylamino)uracil + L-3,4-Dihydroxybutan-2-one 4-phosphate <=> 6,7-Dimethyl-8-(D-ribityl)lumazine + 2 H2O + Orthophosphate (R04457, EC 2.5.1.78). Catalysed by 6,7-dimethyl-8-ribityllumazine synthase: PLICBS_007143 (28885602).
7. 6,7-Dimethyl-8-(D-ribityl)lumazine => Riboflavin. 2 6,7-Dimethyl-8-(D-ribityl)lumazine <=> Riboflavin + 5-Amino-6-(1-D-ribitylamino)uracil (R00066, EC 2.5.1.9). Catalysed by riboflavin synthase: PLICBS_007174 (28885637).
8. Riboflavin => FMN. ATP + Riboflavin <=> ADP + FMN (R00549, EC 2.7.1.26). Catalysed by riboflavin kinase: PLICBS_006106 (28884909).
9. FMN => FAD. ATP + FMN <=> Diphosphate + FAD (R00161, EC 2.7.7.2). Catalysed by FAD synthetase: PLICBS_004364 (28891953).

Reaction sequence 13
1. L-Glutamine => Carbamoyl phosphate. 2 ATP + L-Glutamine + HCO3- + H2O <=> 2 ADP + Orthophosphate + L-Glutamate + Carbamoyl phosphate (R00575, EC 6.3.5.5). Catalysed by carbamoyl-phosphate synthase large subunit: PLICBS_007083 (28885529); carbamoyl-phosphate synthase small subunit: PLICBS_001073 (28882905); carbamoyl-phosphate synthase / aspartate carbamoyltransferase: PLICBS_001001 (28882983).
2. Carbamoyl phosphate => N-Carbamoyl-L-aspartate. Carbamoyl phosphate + L-Aspartate <=> Orthophosphate + N-Carbamoyl-L-aspartate (R01397, EC 2.1.3.2). Catalysed by carbamoyl-phosphate synthase / aspartate carbamoyltransferase: PLICBS_001001.
3. N-Carbamoyl-L-aspartate => (S)-Dihydroorotate. (S)-Dihydroorotate + H2O <=> N-Carbamoyl-L-aspartate (R01993, EC 3.5.2.3). Catalysed by dihydroorotase: PLICBS_004804 (28890869).
4. (S)-Dihydroorotate => Orotate. (S)-Dihydroorotate + Fumarate <=> Orotate + Succinate (R01867, EC 1.3.98.1). Catalysed by dihydroorotate dehydrogenase (fumarate): PLICBS_010298 (28891650). Alternatively: (S)-Dihydroorotate + Quinone <=> Orotate + Hydroquinone (R01868, EC 1.3.5.2). Catalysed by dihydroorotate dehydrogenase: PLICBS_003805 (28888631).

The pathway described above: Biosynthesis of cofactors - Purpureocillium lilacinum
KEGG pathway plj01240
Class: Pathway map
